A KEGG organism pathway
Organism: Pasteurella multocida subsp. multocida HN06 (Prokaryotes > Bacteria > other Gammaproteobacteria > Pasteurella)
The steps and any description are KEGG's general ones. This genome's genes are matched to them by orthology.

Reaction sequence 1:
1) Phosphatidate => CDP-diacylglycerol. CTP + Phosphatidate <=> Diphosphate + CDP-diacylglycerol (R01799, EC 2.7.7.41). Catalysed by phosphatidate cytidylyltransferase: ynbB (PMCN06_1321), cdsA (PMCN06_1333).
2) CDP-diacylglycerol => Phosphatidylserine. CDP-diacylglycerol + L-Serine <=> CMP + Phosphatidylserine (R01800, EC 2.7.8.8). Catalysed by CDP-diacylglycerol---serine O-phosphatidyltransferase: pssA (PMCN06_1515).
3) Phosphatidylserine => Phosphatidylethanolamine. Phosphatidylserine <=> Phosphatidylethanolamine + CO2 (R02055, EC 4.1.1.65). Catalysed by phosphatidylserine decarboxylase: psd (PMCN06_1472).

Further reactions:
- 1,2-Diacyl-sn-glycerol => Phosphatidate. ATP + 1,2-Diacyl-sn-glycerol <=> ADP + Phosphatidate (R02240, EC 2.7.1.107). Catalysed by diacylglycerol kinase (ATP): dgkA (PMCN06_1508).
- Phosphatidylcholine => 1-Acyl-sn-glycero-3-phosphocholine. Phosphatidylcholine + H2O <=> 1-Acyl-sn-glycero-3-phosphocholine + Fatty acid (R01315, EC 3.1.1.4). Catalysed by phospholipase A1/A2: pldA (PMCN06_1685).
- Phosphatidylcholine => 2-Acyl-sn-glycero-3-phosphocholine. Phosphatidylcholine + H2O <=> 2-Acyl-sn-glycero-3-phosphocholine + Fatty acid (R01316, EC 3.1.1.32). Catalysed by phospholipase A1/A2: pldA.
- sn-Glycero-3-phosphocholine => sn-Glycerol 3-phosphate + Choline. sn-Glycero-3-phosphocholine + H2O <=> Choline + sn-Glycerol 3-phosphate (R01030, EC 3.1.4.46). Catalysed by glycerophosphoryl diester phosphodiesterase: glpQ (PMCN06_1703), glpQ (PMCN06_1901).
- sn-Glycerol 3-phosphate <=> Glycerone phosphate. sn-Glycerol 3-phosphate + NAD+ <=> Glycerone phosphate + NADH + H+ (R00842, EC 1.1.1.94). Catalysed by glycerol-3-phosphate dehydrogenase (NAD(P)+): gspA (PMCN06_1690).
- 1-Acyl-sn-glycerol 3-phosphate => Phosphatidate. Phosphatidate + CoA <=> 1-Acyl-sn-glycerol 3-phosphate + Acyl-CoA (R02241, EC 2.3.1.51). Catalysed by 1-acyl-sn-glycerol-3-phosphate acyltransferase: plsC (PMCN06_1201).
- sn-Glycerol 3-phosphate <=> Glycerone phosphate. sn-Glycerol 3-phosphate + NADP+ <=> Glycerone phosphate + NADPH + H+ (R00844, EC 1.1.1.94). Catalysed by glycerol-3-phosphate dehydrogenase (NAD(P)+): gspA.
- sn-Glycerol 3-phosphate <=> Glycerone phosphate. sn-Glycerol 3-phosphate + FAD <=> Glycerone phosphate + FADH2 (R00848, EC 1.1.5.3). Catalysed by glycerol-3-phosphate dehydrogenase: glpA (PMCN06_1701); glycerol-3-phosphate dehydrogenase subunit B: glpB (PMCN06_1700); glycerol-3-phosphate dehydrogenase subunit C: glpC (PMCN06_1699).
- sn-Glycerol 3-phosphate => 1-Acyl-sn-glycerol 3-phosphate. sn-Glycerol 3-phosphate + Acyl-CoA <=> 1-Acyl-sn-glycerol 3-phosphate + CoA (R00851, EC 2.3.1.15). Catalysed by glycerol-3-phosphate O-acyltransferase: plsB (PMCN06_2281).
- sn-Glycerol 3-phosphate => 1-Acyl-sn-glycerol 3-phosphate. Acyl phosphate + sn-Glycerol 3-phosphate <=> 1-Acyl-sn-glycerol 3-phosphate + Orthophosphate (R12241, EC 2.3.1.275). Catalysed by acyl phosphate:glycerol-3-phosphate acyltransferase: plsY (PMCN06_2162).
- Phosphatidylserine => 2-Acyl-sn-glycero-3-phosphoserine. Phosphatidylserine + H2O <=> 2-Acyl-sn-glycero-3-phosphoserine + Fatty acid (R04034, EC 3.1.1.32). Catalysed by phospholipase A1/A2: pldA.
- Phosphatidylethanolamine => 1-Acyl-sn-glycero-3-phosphoethanolamine. Phosphatidylethanolamine + H2O <=> 1-Acyl-sn-glycero-3-phosphoethanolamine + Fatty acid (R02053, EC 3.1.1.4). Catalysed by phospholipase A1/A2: pldA.
- sn-Glycero-3-phosphoethanolamine => Ethanolamine + sn-Glycerol 3-phosphate. sn-Glycero-3-phosphoethanolamine + H2O <=> Ethanolamine + sn-Glycerol 3-phosphate (R01470, EC 3.1.4.46). Catalysed by glycerophosphoryl diester phosphodiesterase: glpQ.
- Phosphatidylethanolamine => 2-Acyl-sn-glycero-3-phosphoethanolamine. Phosphatidylethanolamine + H2O <=> 2-Acyl-sn-glycero-3-phosphoethanolamine + Fatty acid (R02054, EC 3.1.1.32). Catalysed by phospholipase A1/A2: pldA.
- CDP-diacylglycerol => Phosphatidylglycerophosphate. CDP-diacylglycerol + sn-Glycerol 3-phosphate <=> CMP + Phosphatidylglycerophosphate (R01801, EC 2.7.8.5). Catalysed by CDP-diacylglycerol---glycerol-3-phosphate 3-phosphatidyltransferase: pgsA (PMCN06_0933).
- Phosphatidylglycerophosphate => Phosphatidylglycerol. Phosphatidylglycerophosphate + H2O <=> Phosphatidylglycerol + Orthophosphate (R02029, EC 3.1.3.27). Catalysed by phosphatidylglycerophosphatase A: pgpA (PMCN06_0790); phosphatidylglycerophosphatase B: pgpB (PMCN06_0738).
- Phosphatidylglycerol => Cardiolipin. Phosphatidylglycerol + Phosphatidylethanolamine <=> Cardiolipin + Ethanolamine (R11062, EC 2.7.8.-). Catalysed by cardiolipin synthase C: ymdC (PMCN06_1851).

Other genes on the map:
- pldB (PMCN06_1902): lysophospholipase L2 [K01048; EC 3.1.1.5]

Name of this pathway: Glycerophospholipid metabolism - Pasteurella multocida subsp. multocida HN06
KEGG pathway pmv00564
Class: Metabolism > Lipid metabolism

Modules complete in this genome:
- Phosphatidylethanolamine (PE) biosynthesis, PA => PS => PE (M00093)
